Pathway: Biosynthesis of secondary metabolites - Agromyces larvae (part 3 of 3)
KEGG pathway alav01110
Organism: Agromyces larvae (Prokaryotes > Bacteria > Actinomycetota > Agromyces)
Projected from a reference pathway through KEGG orthologs, so not all of it need apply to this organism.

Further reactions:
N-Acetyl-L-glutamate 5-semialdehyde <=> N-Acetyl-L-glutamate 5-phosphate. N-Acetyl-L-glutamate 5-semialdehyde + Orthophosphate + NADP+ <=> N-Acetyl-L-glutamate 5-phosphate + NADPH + H+ (R03443, EC 1.2.1.38). Catalysed by N-acetyl-gamma-glutamyl-phosphate reductase: argC (MTO99_03080).
N-Methylputrescine <=> 1-Methylpyrrolinium. N-Methylputrescine + Oxygen + H+ <=> 1-Methylpyrrolinium + Hydrogen peroxide + Ammonia (R04027, EC 1.4.3.21). Catalysed by primary-amine oxidase: MTO99_00975.
sn-Glycerol 3-phosphate <=> Glycerone phosphate. sn-Glycerol 3-phosphate + NAD+ <=> Glycerone phosphate + NADH + H+ (R00842, EC 1.1.1.94). Catalysed by glycerol-3-phosphate dehydrogenase (NAD(P)+): MTO99_06505.
sn-Glycerol 3-phosphate <=> Glycerone phosphate. sn-Glycerol 3-phosphate + NADP+ <=> Glycerone phosphate + NADPH + H+ (R00844, EC 1.1.1.94). Catalysed by glycerol-3-phosphate dehydrogenase (NAD(P)+): MTO99_06505.
sn-Glycerol 3-phosphate <=> Glycerone phosphate. sn-Glycerol 3-phosphate + FAD <=> Glycerone phosphate + FADH2 (R00848, EC 1.1.5.3). Catalysed by glycerol-3-phosphate dehydrogenase: MTO99_10185.
D-Ribulose 5-phosphate <=> D-Xylulose 5-phosphate (R01529, EC 5.1.3.1). Catalysed by ribulose-phosphate 3-epimerase: rpe (MTO99_05360).
2-Polyprenyl-6-methoxy-1,4-benzoquinone <=> 2-Polyprenyl-3-methyl-6-methoxy-1,4-benzoquinone. 2-Polyprenyl-6-methoxy-1,4-benzoquinone + S-Adenosyl-L-methionine <=> 2-Polyprenyl-3-methyl-6-methoxy-1,4-benzoquinone + S-Adenosyl-L-homocysteine (R08774). Catalysed by demethylmenaquinone methyltransferase / 2-methoxy-6-polyprenyl-1,4-benzoquinol methylase: MTO99_16770.
D-Fructose 6-phosphate <=> D-Fructose 1,6-bisphosphate. ATP + D-Fructose 6-phosphate <=> ADP + D-Fructose 1,6-bisphosphate (R00756, EC 2.7.1.11). Catalysed by 6-phosphofructokinase 2: MTO99_15990; ATP-dependent phosphofructokinase / diphosphate-dependent phosphofructokinase: MTO99_02430.
D-Fructose 1,6-bisphosphate <=> Glycerone phosphate + D-Glyceraldehyde 3-phosphate (R01068, EC 4.1.2.13). Catalysed by fructose-bisphosphate aldolase, class II: fbaA (MTO99_08025).
D-Glyceraldehyde 3-phosphate <=> Glycerone phosphate (R01015, EC 5.3.1.1). Catalysed by triosephosphate isomerase (TIM): tpiA (MTO99_05205).
D-Glyceraldehyde 3-phosphate <=> 3-Phospho-D-glyceroyl phosphate. D-Glyceraldehyde 3-phosphate + Orthophosphate + NAD+ <=> 3-Phospho-D-glyceroyl phosphate + NADH + H+ (R01061, EC 1.2.1.12). Catalysed by glyceraldehyde 3-phosphate dehydrogenase (phosphorylating): MTO99_01015, gap (MTO99_05215), gap (MTO99_12030).
D-Glyceraldehyde 3-phosphate + D-Fructose 6-phosphate <=> D-Erythrose 4-phosphate + D-Xylulose 5-phosphate. D-Fructose 6-phosphate + D-Glyceraldehyde 3-phosphate <=> D-Erythrose 4-phosphate + D-Xylulose 5-phosphate (R01067, EC 2.2.1.1). Catalysed by transketolase: tkt (MTO99_05165).
D-Glyceraldehyde 3-phosphate + Sedoheptulose 7-phosphate <=> D-Xylulose 5-phosphate + D-Ribose 5-phosphate. Sedoheptulose 7-phosphate + D-Glyceraldehyde 3-phosphate <=> D-Ribose 5-phosphate + D-Xylulose 5-phosphate (R01641, EC 2.2.1.1). Catalysed by transketolase: tkt.
D-Ribose 5-phosphate <=> 5-Phospho-alpha-D-ribose 1-diphosphate. ATP + D-Ribose 5-phosphate <=> AMP + 5-Phospho-alpha-D-ribose 1-diphosphate (R01049, EC 2.7.6.1). Catalysed by ribose-phosphate pyrophosphokinase: MTO99_08495.
D-Ribose 5-phosphate <=> D-Ribulose 5-phosphate (R01056, EC 5.3.1.6). Catalysed by ribose 5-phosphate isomerase B: MTO99_05920.
D-Glyceraldehyde 3-phosphate + Sedoheptulose 7-phosphate <=> D-Erythrose 4-phosphate + D-Fructose 6-phosphate. Sedoheptulose 7-phosphate + D-Glyceraldehyde 3-phosphate <=> D-Erythrose 4-phosphate + D-Fructose 6-phosphate (R08575, EC 2.2.1.2). Catalysed by transaldolase: tal (MTO99_05170).
D-Fructose 6-phosphate <=> D-Fructose 1,6-bisphosphate. D-Fructose 1,6-bisphosphate + H2O <=> D-Fructose 6-phosphate + Orthophosphate (R00762, EC 3.1.3.11). Catalysed by fructose-1,6-bisphosphatase II: glpX (MTO99_08015), MTO99_08020.
D-Fructose 6-phosphate <=> D-Fructose 1,6-bisphosphate. Diphosphate + D-Fructose 6-phosphate <=> Orthophosphate + D-Fructose 1,6-bisphosphate (R00764, EC 2.7.1.90). Catalysed by ATP-dependent phosphofructokinase / diphosphate-dependent phosphofructokinase: MTO99_02430.
L-2-Aminoadipate <=> 2-Oxoadipate. L-2-Aminoadipate + 2-Oxoglutarate <=> 2-Oxoadipate + L-Glutamate (R01939, EC 2.6.1.39). Catalysed by 2-aminoadipate transaminase: MTO99_14555.
2-Oxoadipate <=> Glutaryl-CoA. 2-Oxoadipate + CoA + NAD+ <=> Glutaryl-CoA + CO2 + NADH + H+ (R01933, EC 1.2.1.-). Catalysed by dihydrolipoyl dehydrogenase: lpdA.
Glutaryl-CoA <=> Crotonoyl-CoA. Glutaryl-CoA + Electron-transferring flavoprotein <=> Crotonoyl-CoA + Reduced electron-transferring flavoprotein + CO2 (R02488, EC 1.3.8.6). Catalysed by glutaryl-CoA dehydrogenase: MTO99_01590, MTO99_11605, MTO99_17450.
Deacetylcephalosporin C <=> Cephalosporin C. Cephalosporin C + H2O <=> Deacetylcephalosporin C + Acetate (R03062, EC 3.1.1.41). Catalysed by cephalosporin-C deacetylase: MTO99_14945, MTO99_15135.
Indole <=> L-Tryptophan. L-Serine + Indole <=> L-Tryptophan + H2O (R00674, EC 4.2.1.20). Catalysed by tryptophan synthase alpha chain: trpA; tryptophan synthase beta chain: trpB.
L-Arginine <=> Urea + L-Ornithine. L-Arginine + H2O <=> L-Ornithine + Urea (R00551, EC 3.5.3.1). Catalysed by arginase: MTO99_01955, MTO99_11365.
L-Arginine <=> L-Citrulline. L-Arginine + H2O <=> L-Citrulline + Ammonia (R00552, EC 3.5.3.6). Catalysed by arginine deiminase: MTO99_14200.
Agmatine <=> N-Carbamoylputrescine. Agmatine + H2O <=> N-Carbamoylputrescine + Ammonia (R01416, EC 3.5.3.12). Catalysed by agmatine deiminase: MTO99_01110.
Propanoyl-CoA <=> (S)-Methylmalonyl-CoA. ATP + Propanoyl-CoA + HCO3- <=> ADP + Orthophosphate + (S)-Methylmalonyl-CoA (R01859, EC 6.4.1.3). Catalysed by acetyl-CoA/propionyl-CoA/long-chain acyl-CoA carboxylase, biotin carboxylase, biotin carboxyl carrier protein: MTO99_01330; propionyl-CoA/long-chain acyl-CoA carboxylase carboxyl transferase subunit: MTO99_01370.
Prephenate <=> 3-(4-Hydroxyphenyl)pyruvate. Prephenate + NAD+ <=> 3-(4-Hydroxyphenyl)pyruvate + CO2 + NADH + H+ (R01728, EC 1.3.1.12). Catalysed by prephenate dehydrogenase: MTO99_03220.
Isocitrate <=> Oxalosuccinate. Isocitrate + NADP+ <=> Oxalosuccinate + NADPH + H+ (R01899, EC 1.1.1.42). Catalysed by isocitrate dehydrogenase: MTO99_09985.
Oxalosuccinate <=> 2-Oxoglutarate. Oxalosuccinate <=> 2-Oxoglutarate + CO2 (R00268, EC 1.1.1.42). Catalysed by isocitrate dehydrogenase: MTO99_09985.
(S)-Malate <=> Oxaloacetate. (S)-Malate + Quinone <=> Oxaloacetate + Hydroquinone (R00361, EC 1.1.5.4). Catalysed by malate dehydrogenase (quinone): MTO99_00385.
(S)-Malate <=> Fumarate. (S)-Malate <=> Fumarate + H2O (R01082, EC 4.2.1.2). Catalysed by fumarate hydratase, class II: MTO99_08075.
D-Glucose 1-phosphate <=> alpha-D-Glucose 6-phosphate (R00959, EC 5.4.2.2). Catalysed by phosphoglucomutase: pgm (MTO99_16220).
alpha-D-Glucose 6-phosphate <=> beta-D-Glucose 6-phosphate (R02739, EC 5.3.1.9). Catalysed by glucose-6-phosphate isomerase: MTO99_05175.
beta-D-Glucose 6-phosphate <=> D-Glucono-1,5-lactone 6-phosphate. beta-D-Glucose 6-phosphate + NADP+ <=> D-Glucono-1,5-lactone 6-phosphate + NADPH + H+ (R02736, EC 1.1.1.363, 1.1.1.49). Catalysed by glucose-6-phosphate 1-dehydrogenase: zwf (MTO99_05180).
D-Glucono-1,5-lactone 6-phosphate <=> 6-Phospho-D-gluconate. D-Glucono-1,5-lactone 6-phosphate + H2O <=> 6-Phospho-D-gluconate (R02035, EC 3.1.1.31). Catalysed by 6-phosphogluconolactonase: pgl (MTO99_05190); 6-phosphogluconolactonase: MTO99_08970.
6-Phospho-D-gluconate <=> D-Ribulose 5-phosphate. 6-Phospho-D-gluconate + NADP+ <=> D-Ribulose 5-phosphate + CO2 + NADPH + H+ (R01528, EC 1.1.1.44). Catalysed by 6-phosphogluconate dehydrogenase: gndA (MTO99_08475).
6-Phospho-D-gluconate <=> D-Ribulose 5-phosphate. 6-Phospho-D-gluconate + NAD+ <=> D-Ribulose 5-phosphate + CO2 + NADH + H+ (R10221, EC 1.1.1.343). Catalysed by 6-phosphogluconate dehydrogenase: gndA.
beta-D-Glucose 6-phosphate <=> D-Glucono-1,5-lactone 6-phosphate. beta-D-Glucose 6-phosphate + NAD+ <=> D-Glucono-1,5-lactone 6-phosphate + NADH + H+ (R10907, EC 1.1.1.363). Catalysed by glucose-6-phosphate 1-dehydrogenase: zwf.
alpha-D-Glucose 6-phosphate <=> beta-D-Fructose 6-phosphate (R02740, EC 5.3.1.9). Catalysed by glucose-6-phosphate isomerase: MTO99_05175.
alpha-D-Glucose 6-phosphate <=> D-Fructose 6-phosphate (R13199, EC 5.3.1.9). Catalysed by glucose-6-phosphate isomerase: MTO99_05175.
D-Glucose 1-phosphate <=> D-Glucose 6-phosphate (R08639, EC 5.4.2.2). Catalysed by phosphoglucomutase: pgm.
D-Glucose 6-phosphate <=> D-Glucose. ATP + D-Glucose <=> ADP + D-Glucose 6-phosphate (R00299, EC 2.7.1.2). Catalysed by glucokinase: MTO99_02375, MTO99_03475, MTO99_09950.
D-Glucono-1,5-lactone <=> D-Gluconic acid. D-Glucono-1,5-lactone + H2O <=> D-Gluconic acid (R01519, EC 3.1.1.17). Catalysed by gluconolactonase: MTO99_08380.
D-Gluconic acid <=> 6-Phospho-D-gluconate. ATP + D-Gluconic acid <=> ADP + 6-Phospho-D-gluconate (R01737, EC 2.7.1.12). Catalysed by gluconokinase: MTO99_08315.
D-Glucose 6-phosphate <=> D-Fructose 6-phosphate (R00771, EC 5.3.1.9). Catalysed by glucose-6-phosphate isomerase: MTO99_05175.
1D-myo-Inositol 3-phosphate <=> myo-Inositol. 1D-myo-Inositol 3-phosphate + H2O <=> myo-Inositol + Orthophosphate (R01187, EC 3.1.3.25). Catalysed by myo-inositol-1(or 4)-monophosphatase: MTO99_16865.
Starch <=> D-Glucose 1-phosphate. Starch + Orthophosphate <=> Amylose + D-Glucose 1-phosphate (R02111, EC 2.4.1.1). Catalysed by glycogen phosphorylase: glgP (MTO99_06135).
alpha,alpha-Trehalose <=> D-Glucose. alpha,alpha-Trehalose + Orthophosphate <=> D-Glucose + beta-D-Glucose 1-phosphate (R02727, EC 2.4.1.64). Catalysed by alpha,alpha-trehalose phosphorylase: MTO99_14810.
L-Homoserine <=> O-Succinyl-L-homoserine. Succinyl-CoA + L-Homoserine <=> CoA + O-Succinyl-L-homoserine (R01777, EC 2.3.1.46). Catalysed by homoserine O-acetyltransferase/O-succinyltransferase: MTO99_01870.
O-Succinyl-L-homoserine <=> Succinate + L-Cystathionine. O-Succinyl-L-homoserine + L-Cysteine <=> L-Cystathionine + Succinate (R03260, EC 2.5.1.48). Catalysed by cystathionine gamma-synthase: MTO99_17865, MTO99_18885.
Succinate <=> Succinyl-CoA. ATP + Succinate + CoA <=> ADP + Orthophosphate + Succinyl-CoA (R00405, EC 6.2.1.5). Catalysed by succinyl-CoA synthetase alpha subunit: sucD (MTO99_10080); succinyl-CoA synthetase beta subunit: sucC (MTO99_10085).
Succinate <=> Fumarate. Quinone + Succinate <=> Hydroquinone + Fumarate (R02164, EC 1.3.5.1). Catalysed by succinate dehydrogenase flavoprotein subunit: sdhA (MTO99_01235); succinate dehydrogenase iron-sulfur subunit: MTO99_01230; succinate dehydrogenase cytochrome b subunit: sdhC (MTO99_01245); succinate dehydrogenase membrane anchor subunit: MTO99_01240.
L-Threonine <=> Glycine. L-Threonine <=> Glycine + Acetaldehyde (R00751, EC 4.1.2.48). Catalysed by threonine aldolase: MTO99_13630.
L-Threonine <=> 2-Oxobutanoate. L-Threonine <=> 2-Oxobutanoate + Ammonia (R00996, EC 4.3.1.19). Catalysed by threonine dehydratase: ilvA.
Penicillin <=> 6-Aminopenicillanate. Penicillin + H2O <=> Carboxylate + 6-Aminopenicillanate (R02170, EC 3.5.1.11). Catalysed by penicillin G amidase: MTO99_07730.
Penicillin <=> Penicilloic acid. Penicillin + H2O <=> Penicilloic acid (R06363, EC 3.5.2.6). Catalysed by beta-lactamase class A: MTO99_15435.
Fe-coproporphyrin III <=> Coproporphyrin III. Fe-coproporphyrin III + 2 H+ <=> Coproporphyrin III + Fe2+ (R11329, EC 4.99.1.9). Catalysed by protoporphyrin/coproporphyrin ferrochelatase: MTO99_15560.
Aminofructose 6-phosphate <=> Iminoerythrose 4-phosphate. Aminofructose 6-phosphate + D-Ribose 5-phosphate <=> Iminoerythrose 4-phosphate + Sedoheptulose 7-phosphate (R06590, EC 2.2.1.1). Catalysed by transketolase: tkt.
Cadaverine <=> 5-Aminopentanal. Cadaverine + H2O + Oxygen <=> 5-Aminopentanal + Ammonia + Hydrogen peroxide (R06740, EC 1.4.3.21). Catalysed by primary-amine oxidase: MTO99_00975.
AMP <=> ADP. ATP + AMP <=> 2 ADP (R00127, EC 2.7.4.3). Catalysed by adenylate kinase: MTO99_10410.
IMP <=> 1-(5'-Phosphoribosyl)-5-formamido-4-imidazolecarboxamide. IMP + H2O <=> 1-(5'-Phosphoribosyl)-5-formamido-4-imidazolecarboxamide (R01127, EC 3.5.4.10). Catalysed by phosphoribosylaminoimidazolecarboxamide formyltransferase / IMP cyclohydrolase: purH (MTO99_10055).
IMP <=> Xanthosine 5'-phosphate. IMP + NAD+ + H2O <=> Xanthosine 5'-phosphate + NADH + H+ (R01130, EC 1.1.1.205). Catalysed by IMP dehydrogenase: MTO99_10190, guaB (MTO99_10220).
Xanthosine 5'-phosphate <=> Xanthine. Xanthosine 5'-phosphate + Diphosphate <=> Xanthine + 5-Phospho-alpha-D-ribose 1-diphosphate (R02142, EC 2.4.2.8). Catalysed by hypoxanthine phosphoribosyltransferase: hpt (MTO99_10950).
Xanthosine 5'-phosphate <=> Xanthosine. Xanthosine 5'-phosphate + H2O <=> Xanthosine + Orthophosphate (R02719, EC 3.1.3.5). Catalysed by 5'-nucleotidase: MTO99_09595, MTO99_11315; 5'-nucleotidase: MTO99_13110.
Xanthosine <=> Xanthine. Xanthosine + Orthophosphate <=> Xanthine + alpha-D-Ribose 1-phosphate (R02297, EC 2.4.2.1). Catalysed by purine-nucleoside phosphorylase: MTO99_01310.
Sulfate <=> Adenylyl sulfate. ATP + Sulfate <=> Diphosphate + Adenylyl sulfate (R00529, EC 2.7.7.4). Catalysed by sulfate adenylyltransferase subunit 1: MTO99_13905; sulfate adenylyltransferase subunit 2: cysD (MTO99_13900).
(S)-Lactate <=> Pyruvate. (S)-Lactate + NAD+ <=> Pyruvate + NADH + H+ (R00703, EC 1.1.1.27). Catalysed by L-lactate dehydrogenase: MTO99_10150.
Ethanol <=> Acetaldehyde. Ethanol + NAD+ <=> Acetaldehyde + NADH + H+ (R00754, EC 1.1.1.1). Catalysed by alcohol dehydrogenase, propanol-preferring: adhP (MTO99_12740), MTO99_18175.
5-Phosphoribosylamine <=> 5-Phospho-alpha-D-ribose 1-diphosphate. 5-Phosphoribosylamine + Diphosphate + L-Glutamate <=> L-Glutamine + 5-Phospho-alpha-D-ribose 1-diphosphate + H2O (R01072, EC 2.4.2.14). Catalysed by amidophosphoribosyltransferase: purF (MTO99_12495).
L-Leucine <=> 4-Methyl-2-oxopentanoate. L-Leucine + H2O + NAD+ <=> 4-Methyl-2-oxopentanoate + Ammonia + NADH + H+ (R01088, EC 1.4.1.9). Catalysed by leucine dehydrogenase: MTO99_10050.
L-Leucine <=> 4-Methyl-2-oxopentanoate. L-Leucine + 2-Oxoglutarate <=> 4-Methyl-2-oxopentanoate + L-Glutamate (R01090, EC 2.6.1.42). Catalysed by branched-chain amino acid aminotransferase: MTO99_06675.
Butanoyl-CoA <=> Crotonoyl-CoA. Butanoyl-CoA + FAD <=> FADH2 + Crotonoyl-CoA (R01175, EC 1.3.3.6, 1.3.8.7). Catalysed by acyl-CoA oxidase: MTO99_11285; acyl-CoA dehydrogenase: MTO99_11250, MTO99_11625, MTO99_12810.
alpha-D-Glucose <=> beta-D-Glucose (R01602, EC 5.1.3.3). Catalysed by aldose 1-epimerase: MTO99_09845.
beta-D-Glucose <=> beta-D-Glucose 6-phosphate. ATP + beta-D-Glucose <=> ADP + beta-D-Glucose 6-phosphate (R01600, EC 2.7.1.2). Catalysed by glucokinase: MTO99_02375, MTO99_03475, MTO99_09950.
beta-D-Glucose <=> beta-D-Glucose 6-phosphate. Polyphosphate + beta-D-Glucose <=> Polyphosphate + beta-D-Glucose 6-phosphate (R02187, EC 2.7.1.63). Catalysed by polyphosphate glucokinase: MTO99_04355.
Apo-[acyl-carrier protein] <=> Acyl-carrier protein. CoA + Apo-[acyl-carrier protein] <=> Adenosine 3',5'-bisphosphate + Acyl-carrier protein (R01625, EC 2.7.8.7). Catalysed by holo-[acyl-carrier protein] synthase: MTO99_10305, acpS (MTO99_11240).
alpha-D-Glucose <=> alpha-D-Glucose 6-phosphate. ATP + alpha-D-Glucose <=> ADP + alpha-D-Glucose 6-phosphate (R01786, EC 2.7.1.2). Catalysed by glucokinase: MTO99_02375, MTO99_03475, MTO99_09950.
(S)-3-Hydroxybutanoyl-CoA <=> Acetoacetyl-CoA. (S)-3-Hydroxybutanoyl-CoA + NAD+ <=> Acetoacetyl-CoA + NADH + H+ (R01975, EC 1.1.1.35). Catalysed by 3-hydroxyacyl-CoA dehydrogenase / enoyl-CoA hydratase / 3-hydroxybutyryl-CoA epimerase: MTO99_12790.
alpha-D-Glucose <=> alpha-D-Glucose 6-phosphate. Polyphosphate + alpha-D-Glucose <=> Polyphosphate + alpha-D-Glucose 6-phosphate (R02189, EC 2.7.1.63). Catalysed by polyphosphate glucokinase: MTO99_04355.
N-Acetylornithine <=> N-Acetyl-L-glutamate 5-semialdehyde. N-Acetylornithine + 2-Oxoglutarate <=> N-Acetyl-L-glutamate 5-semialdehyde + L-Glutamate (R02283, EC 2.6.1.11). Catalysed by acetylornithine/N-succinyldiaminopimelate aminotransferase: MTO99_03095.
Prunasin <=> Mandelonitrile. Prunasin + H2O <=> Mandelonitrile + D-Glucose (R02558, EC 3.2.1.21). Catalysed by beta-glucosidase: MTO99_00045, MTO99_00090, MTO99_13970, MTO99_15885; beta-glucosidase: MTO99_06370, MTO99_16185.
Prunasin <=> Amygdalin. Prunasin + D-Glucose <=> Amygdalin + H2O (R02985, EC 3.2.1.21). Catalysed by beta-glucosidase: MTO99_00045, MTO99_00090, MTO99_13970, MTO99_15885; beta-glucosidase: MTO99_06370, MTO99_16185.
(S)-3-Hydroxybutanoyl-CoA <=> Crotonoyl-CoA. (S)-3-Hydroxybutanoyl-CoA <=> Crotonoyl-CoA + H2O (R03026, EC 4.2.1.150, 4.2.1.17). Catalysed by short-chain-enoyl-CoA hydratase: MTO99_07760; 3-hydroxyacyl-CoA dehydrogenase / enoyl-CoA hydratase / 3-hydroxybutyryl-CoA epimerase: MTO99_12790.
(S)-2-Methylbutanoyl-CoA <=> 2-Methylbut-2-enoyl-CoA. (S)-2-Methylbutanoyl-CoA + Acceptor <=> 2-Methylbut-2-enoyl-CoA + Reduced acceptor (R03172, EC 1.3.8.5, 1.3.8.7). Catalysed by acyl-CoA dehydrogenase: MTO99_11250, MTO99_11625, MTO99_12810; short-chain 2-methylacyl-CoA dehydrogenase: MTO99_02755.
Links (S)-2-Methylbutanoyl-CoA and CoA. (S)-2-Methylbutanoyl-CoA + Enzyme N6-(dihydrolipoyl)lysine <=> CoA + [Dihydrolipoyllysine-residue (2-methylpropanoyl)transferase] S-(2-methylbutanoyl)dihydrolipoyllysine (R03174, EC 2.3.1.168). Catalysed by 2-oxoisovalerate dehydrogenase E2 component (dihydrolipoyl transacylase): MTO99_02730, MTO99_14265.
5-Phosphoribosylamine <=> 5'-Phosphoribosylglycinamide. ATP + 5-Phosphoribosylamine + Glycine <=> ADP + Orthophosphate + 5'-Phosphoribosylglycinamide (R04144, EC 6.3.4.13). Catalysed by phosphoribosylamine---glycine ligase: purD (MTO99_12545).
5'-Phosphoribosylglycinamide <=> 5'-Phosphoribosyl-N-formylglycinamide. 10-Formyltetrahydrofolate + 5'-Phosphoribosylglycinamide <=> Tetrahydrofolate + 5'-Phosphoribosyl-N-formylglycinamide (R04325, EC 2.1.2.2). Catalysed by phosphoribosylglycinamide formyltransferase 1: purN (MTO99_10060).
5'-Phosphoribosyl-N-formylglycinamide <=> 2-(Formamido)-N1-(5'-phosphoribosyl)acetamidine. ATP + 5'-Phosphoribosyl-N-formylglycinamide + L-Glutamine + H2O <=> ADP + Orthophosphate + 2-(Formamido)-N1-(5'-phosphoribosyl)acetamidine + L-Glutamate (R04463, EC 6.3.5.3). Catalysed by phosphoribosylformylglycinamidine synthase subunit PurS: purS (MTO99_12595); phosphoribosylformylglycinamidine synthase subunit PurQ / glutaminase: purQ; phosphoribosylformylglycinamidine synthase subunit PurL: purL (MTO99_12655).
2-(Formamido)-N1-(5'-phosphoribosyl)acetamidine <=> Aminoimidazole ribotide. ATP + 2-(Formamido)-N1-(5'-phosphoribosyl)acetamidine <=> ADP + Orthophosphate + Aminoimidazole ribotide (R04208, EC 6.3.3.1). Catalysed by phosphoribosylformylglycinamidine cyclo-ligase: purM (MTO99_12470).
Aminoimidazole ribotide <=> 5-Carboxyamino-1-(5-phospho-D-ribosyl)imidazole. ATP + Aminoimidazole ribotide + HCO3- <=> ADP + Orthophosphate + 5-Carboxyamino-1-(5-phospho-D-ribosyl)imidazole (R07404, EC 6.3.4.18). Catalysed by 5-(carboxyamino)imidazole ribonucleotide synthase: MTO99_01395.
5-Carboxyamino-1-(5-phospho-D-ribosyl)imidazole <=> 1-(5-Phospho-D-ribosyl)-5-amino-4-imidazolecarboxylate (R07405, EC 5.4.99.18). Catalysed by 5-(carboxyamino)imidazole ribonucleotide mutase: purE (MTO99_01400).
1-(5'-Phosphoribosyl)-5-amino-4-(N-succinocarboxamide)-imidazole <=> 1-(5'-Phosphoribosyl)-5-amino-4-imidazolecarboxamide. 1-(5'-Phosphoribosyl)-5-amino-4-(N-succinocarboxamide)-imidazole <=> Fumarate + 1-(5'-Phosphoribosyl)-5-amino-4-imidazolecarboxamide (R04559, EC 4.3.2.2). Catalysed by adenylosuccinate lyase: purB (MTO99_14310).
1-(5'-Phosphoribosyl)-5-amino-4-imidazolecarboxamide <=> 1-(5'-Phosphoribosyl)-5-formamido-4-imidazolecarboxamide. 10-Formyltetrahydrofolate + 1-(5'-Phosphoribosyl)-5-amino-4-imidazolecarboxamide <=> Tetrahydrofolate + 1-(5'-Phosphoribosyl)-5-formamido-4-imidazolecarboxamide (R04560, EC 2.1.2.3). Catalysed by phosphoribosylaminoimidazolecarboxamide formyltransferase / IMP cyclohydrolase: purH.
(2S,3S)-3-Hydroxy-2-methylbutanoyl-CoA <=> 2-Methylacetoacetyl-CoA. (2S,3S)-3-Hydroxy-2-methylbutanoyl-CoA + NAD+ <=> 2-Methylacetoacetyl-CoA + NADH + H+ (R04203, EC 1.1.1.35). Catalysed by 3-hydroxyacyl-CoA dehydrogenase / enoyl-CoA hydratase / 3-hydroxybutyryl-CoA epimerase: MTO99_12790.
(2S,3S)-3-Hydroxy-2-methylbutanoyl-CoA <=> 2-Methylbut-2-enoyl-CoA. (2S,3S)-3-Hydroxy-2-methylbutanoyl-CoA <=> 2-Methylbut-2-enoyl-CoA + H2O (R04204, EC 4.2.1.17). Catalysed by 3-hydroxyacyl-CoA dehydrogenase / enoyl-CoA hydratase / 3-hydroxybutyryl-CoA epimerase: MTO99_12790.
2-Octaprenyl-6-methoxy-1,4-benzoquinone <=> 2-Octaprenyl-3-methyl-6-methoxy-1,4-benzoquinone. 2-Octaprenyl-6-methoxy-1,4-benzoquinone + S-Adenosyl-L-methionine <=> 2-Octaprenyl-3-methyl-6-methoxy-1,4-benzoquinone + S-Adenosyl-L-homocysteine (R04990). Catalysed by demethylmenaquinone methyltransferase / 2-methoxy-6-polyprenyl-1,4-benzoquinol methylase: MTO99_16770.
Very-long-chain acyl-CoA <=> Very-long-chain alpha-carboxyacyl-CoA. ATP + Very-long-chain acyl-CoA + HCO3- <=> ADP + Orthophosphate + Very-long-chain alpha-carboxyacyl-CoA (R13256, EC 6.4.1.-). Catalysed by acetyl-CoA/propionyl-CoA/long-chain acyl-CoA carboxylase, biotin carboxylase, biotin carboxyl carrier protein: MTO99_01330; propionyl-CoA/long-chain acyl-CoA carboxylase carboxyl transferase subunit: MTO99_01370.
UDP-glucose <=> D-Glucose 1-phosphate. UTP + D-Glucose 1-phosphate <=> Diphosphate + UDP-glucose (R00289, EC 2.7.7.9). Catalysed by UTP--glucose-1-phosphate uridylyltransferase: galU (MTO99_08900).
Sucrose <=> D-Fructose. Sucrose + H2O <=> D-Fructose + D-Glucose (R00801, EC 3.2.1.20). Catalysed by alpha-glucosidase: MTO99_16375, MTO99_16825, MTO99_16880, MTO99_16900.
UDP-glucose <=> alpha,alpha'-Trehalose 6-phosphate. UDP-glucose + alpha-D-Glucose 6-phosphate <=> UDP + alpha,alpha'-Trehalose 6-phosphate (R02737, EC 2.4.1.15). Catalysed by trehalose 6-phosphate synthase: MTO99_06730.
(S)-3-Methyl-2-oxopentanoic acid + Enzyme N6-(lipoyl)lysine <=> [Dihydrolipoyllysine-residue (2-methylpropanoyl)transferase] S-(2-methylbutanoyl)dihydrolipoyllysine + CO2 (R04225, EC 1.2.4.4). Catalysed by 2-oxoisovalerate dehydrogenase E1 component subunit alpha: pdhA (MTO99_02720), MTO99_14275; 2-oxoisovalerate dehydrogenase E1 component subunit beta: MTO99_02725, MTO99_14270.
Enzyme N6-(dihydrolipoyl)lysine + NAD+ <=> Enzyme N6-(lipoyl)lysine + NADH + H+ (R07618, EC 1.8.1.4). Catalysed by dihydrolipoyl dehydrogenase: lpdA.

Modules complete in this genome:
Valine/isoleucine biosynthesis, pyruvate => valine / 2-oxobutanoate => isoleucine (M00019)
Cysteine biosynthesis, serine => cysteine (M00021)
Riboflavin biosynthesis, plants and bacteria, GTP => riboflavin/FMN/FAD (M00125)
Histidine biosynthesis, PRPP => histidine (M00026)
Glyoxylate cycle (M00012)
Pantothenate biosynthesis, valine/L-aspartate => pantothenate (M00119)
Threonine biosynthesis, aspartate => homoserine => threonine (M00018)
Leucine biosynthesis, 2-oxoisovalerate => 2-oxoisocaproate (M00432)
Siroheme biosynthesis, glutamyl-tRNA => siroheme (M00846)
dTDP-L-Rha biosynthesis, Glc-1P => dTDP-L-Rha (M00793)

Related pathways:
Glycolysis / Gluconeogenesis; Citrate cycle (TCA cycle); Pentose phosphate pathway; Ascorbate and aldarate metabolism; Ubiquinone and other terpenoid-quinone biosynthesis; Arginine biosynthesis; Purine metabolism; Alanine, aspartate and glutamate metabolism; Glycine, serine and threonine metabolism; Monobactam biosynthesis; Cysteine and methionine metabolism; Valine, leucine and isoleucine degradation; Valine, leucine and isoleucine biosynthesis; Lysine biosynthesis; Penicillin and cephalosporin biosynthesis; Carbapenem biosynthesis; Histidine metabolism; Tryptophan metabolism; Phenylalanine, tyrosine and tryptophan biosynthesis; Novobiocin biosynthesis; Phenazine biosynthesis; Cyanoamino acid metabolism; Starch and sucrose metabolism; Streptomycin biosynthesis; Polyketide sugar unit biosynthesis; Acarbose and validamycin biosynthesis; Glycerophospholipid metabolism; alpha-Linolenic acid metabolism; Glyoxylate and dicarboxylate metabolism; Butanoate metabolism; Riboflavin metabolism; Pantothenate and CoA biosynthesis; Porphyrin metabolism; Terpenoid backbone biosynthesis; Biosynthesis of various plant secondary metabolites; Biosynthesis of enediyne antibiotics
